One subsystem of Cecum.out.p_ctg.gfa.seq.fa.len.linear.fa.bin.762 (ParkinsonLab/ChickenGIT_modeling), a genome-scale metabolic model of an organism or community that the file does not name: 18 reactions and 8 genes.

1. ATP:pyruvate,water phosphotransferase, EC 2.7.9.2
   H2O + ATP + Pyruvate => Phosphate + 3 H+ + AMP + Phosphoenolpyruvate  (cytosol)

2. 2-phospho-D-glycerate hydro-lyase (phosphoenolpyruvate-forming), EC 4.2.1.11
   2-Phospho-D-glycerate <=> H2O + Phosphoenolpyruvate  (cytosol)
   Genes: sequence_1_787367_788476

3. D-Fructose-1,6-bisphosphate 1-phosphohydrolase, EC 3.1.3.11
   H2O + D-fructose-1,6-bisphosphate => Phosphate + D-fructose-6-phosphate  (cytosol)
   Genes: sequence_1_520864_522762

4. D-glucose-6-phosphate aldose-ketose-isomerase, EC 5.3.1.9
   D-glucose-6-phosphate <=> D-fructose-6-phosphate  (cytosol)
   Genes: sequence_2_730344_731642

5. beta-D-Glucose 6-phosphate ketol-isomerase, EC 5.3.1.9
   beta-D-Glucose 6-phosphate <=> D-fructose-6-phosphate  (cytosol)
   Genes: sequence_2_730344_731642

6. D-fructose-1,6-bisphosphate D-glyceraldehyde-3-phosphate-lyase (glycerone-phosphate-forming), EC 4.1.2.13, 4.1.2.7
   D-fructose-1,6-bisphosphate <=> Glycerone-phosphate + Glyceraldehyde3-phosphate  (cytosol)
   Genes: sequence_2_834932_835858

7. D-glyceraldehyde-3-phosphate aldose-ketose-isomerase, EC 5.3.1.1
   Glyceraldehyde3-phosphate <=> Glycerone-phosphate  (cytosol)
   Genes: sequence_1_736442_737182

8. Sedoheptulose 1,7-bisphosphate D-glyceraldehyde-3-phosphate-lyase, EC 4.1.2.13, 4.1.2.7
   Sedoheptulose 1,7-bisphosphate <=> Glycerone-phosphate + D-Erythrose4-phosphate  (cytosol)
   Genes: sequence_2_834932_835858

9. D-Fructose 1-phosphate D-glyceraldehyde-3-phosphate-lyase, EC 4.1.2.13, 4.1.2.7
   D-fructose-1-phosphate <=> Glycerone-phosphate + D-Glyceraldehyde  (cytosol)
   Genes: sequence_2_834932_835858

10. beta-D-fructose-1,6-bisphosphate D-glyceraldehyde-3-phosphate-lyase (glycerone-phosphate-forming), EC 4.1.2.13, 4.1.2.7
   1,6-di-O-phosphonato-beta-D-fructofuranose <=> Glycerone-phosphate + Glyceraldehyde3-phosphate  (cytosol)
   Genes: sequence_2_834932_835858

11. D-Glyceraldehyde-3-phosphate:NAD+ oxidoreductase(phosphorylating), EC 1.2.1.12
   Phosphate + NAD + Glyceraldehyde3-phosphate <=> H+ + NADH + 1,3-Bisphospho-D-glycerate  (cytosol)
   Genes: sequence_1_734064_735074

12. ATP:3-phospho-D-glycerate 1-phosphotransferase, EC 2.7.2.3
   ATP + 3-Phosphoglycerate <=> ADP + 1,3-Bisphospho-D-glycerate  (cytosol)
   Genes: sequence_1_735224_736405

13. 2-Phospho-D-glycerate 2,3-phosphomutase, EC 5.4.2.12
   2-Phospho-D-glycerate <=> 3-Phosphoglycerate  (cytosol)
   Genes: sequence_1_737284_738810

14. alpha-D-Glucose 6-phosphate ketol-isomerase, EC 5.3.1.9
   D-glucose-6-phosphate <=> beta-D-Glucose 6-phosphate  (cytosol)
   Genes: sequence_2_730344_731642

15. 3-Phospho-D-erythronate hydro-lyase, EC 4.2.1.11
   3-Phospho-D-erythronate <=> H2O + Phosphoenol-4-deoxy-3-tetrulosonate  (cytosol)
   Genes: sequence_1_787367_788476

16. alpha-D-Glucose 6-phosphate ketol-isomerase, EC 5.3.1.9
   6-O-phosphonato-alpha-D-glucopyranose <=> 6-O-phosphonato-beta-D-fructofuranose  (cytosol)
   Genes: sequence_2_730344_731642

17. beta-D-Fructose 1,6-bisphosphate 1-phosphohydrolase, EC 3.1.3.11
   H2O + 1,6-di-O-phosphonato-beta-D-fructofuranose => Phosphate + 6-O-phosphonato-beta-D-fructofuranose  (cytosol)
   Genes: sequence_1_520864_522762

18. Fructose-bisphosphatase, EC 3.1.3.11
   H2O + 1,6-di-O-phosphonato-beta-D-fructofuranose => Phosphate + D-fructose-6-phosphate  (cytosol)
   Genes: sequence_1_520864_522762

Genes: sequence_1_787367_788476, sequence_1_520864_522762, sequence_2_730344_731642, sequence_1_736442_737182, sequence_1_734064_735074, sequence_2_834932_835858, sequence_1_735224_736405, sequence_1_737284_738810

Subsystem: gluconeogenesis I